Path2Models BMID000000142231: genome-scale metabolic model of Streptococcus mutans LJ23
Generated automatically from KEGG and MetaCyc with the SuBliMinaL Toolbox for the Path2Models project (PMID 24180668). The file also holds 701 placeholder transport steps without genes, one for each metabolite, which are not listed.

The model has 683 reactions, 1345 metabolites and 427 genes. Metabolites by compartment: intracellular 657, extracellular 655, biomass 33.
The model assigns no subsystems; reactions are grouped by the KEGG pathway of their KEGG reaction, so a group may be only a fragment of its pathway. Arrows are two-way because the pipeline did not curate directions.

Subsystems (reactions, genes):
- Purine metabolism: 65, 49
- Pyrimidine metabolism: 57, 43
- Fatty acid biosynthesis: 42, 11
- Glycolysis / Gluconeogenesis: 40, 40
- Galactose metabolism: 29, 22
- Phenylalanine, tyrosine and tryptophan biosynthesis: 29, 19
- Pyruvate metabolism: 28, 33
- Amino sugar and nucleotide sugar metabolism: 28, 31
- Arginine and proline metabolism: 27, 21
- Alanine, aspartate and glutamate metabolism: 26, 20
- Valine, leucine and isoleucine biosynthesis: 24, 12
- Aminoacyl-tRNA biosynthesis: 24, 26
- Folate biosynthesis: 22, 11
- Citrate cycle (TCA cycle): 21, 25
- Starch and sucrose metabolism: 21, 20
- Cysteine and methionine metabolism: 21, 15
- One carbon pool by folate: 20, 13
- Glycine, serine and threonine metabolism: 19, 24
- Methane metabolism: 18, 31
- Fructose and mannose metabolism: 17, 26
- Peptidoglycan biosynthesis: 17, 14
- Carbon fixation in photosynthetic organisms: 16, 14
- Carbon fixation pathways in prokaryotes: 16, 34
- Lysine biosynthesis: 15, 14
- Pantothenate and CoA biosynthesis: 15, 15
- Pentose phosphate pathway: 14, 12
- Reactions with no subsystem: 14, 30
- Glycerophospholipid metabolism: 13, 10
- Terpenoid backbone biosynthesis: 12, 9
- Valine, leucine and isoleucine degradation: 11, 11
- Butanoate metabolism: 11, 20
- Glycerolipid metabolism: 11, 10
- Nicotinate and nicotinamide metabolism: 11, 7
- Histidine metabolism: 10, 11
- Glyoxylate and dicarboxylate metabolism: 9, 10
- Nitrogen metabolism: 8, 8
- Vitamin B6 metabolism: 8, 4
- Biotin metabolism: 8, 4
- Selenocompound metabolism: 7, 7
- Streptomycin biosynthesis: 7, 7
- Tyrosine metabolism: 6, 4
- D-Glutamine and D-glutamate metabolism: 6, 7
- Phenylalanine metabolism: 6, 3
- Porphyrin and chlorophyll metabolism: 6, 4
- Pentose and glucuronate interconversions: 5, 5
- Ascorbate and aldarate metabolism: 5, 9
- Biosynthesis of unsaturated fatty acids: 5, 4
- C5-Branched dibasic acid metabolism: 5, 7
- Glutathione metabolism: 5, 5
- Propanoate metabolism: 5, 9
- Thiamine metabolism: 5, 5
- Inositol phosphate metabolism: 4, 2
- Taurine and hypotaurine metabolism: 4, 6
- Polyketide sugar unit biosynthesis: 4, 4
- Ubiquinone and other terpenoid-quinone biosynthesis: 3, 2
- Cyanoamino acid metabolism: 3, 2
- Sulfur metabolism: 3, 3
- Glucosinolate biosynthesis: 3, 2
- Benzoate degradation: 3, 3
- D-Alanine metabolism: 3, 4
- Riboflavin metabolism: 3, 1
- Novobiocin biosynthesis: 2, 2
- Isoquinoline alkaloid biosynthesis: 2, 1
- Tropane, piperidine and pyridine alkaloid biosynthesis: 2, 1
- Styrene degradation: 2, 1
- Dioxin degradation: 2, 2
- Xylene degradation: 2, 2
- Phosphonate and phosphinate metabolism: 2, 2
- Chloroalkane and chloroalkene degradation: 2, 2
- Naphthalene degradation: 2, 2
- Aminobenzoate degradation: 2, 2
- Lipoic acid metabolism: 2, 1
- Retinol metabolism: 2, 1
- Synthesis and degradation of ketone bodies: 1, 1
- Benzoxazinoid biosynthesis: 1, 1
- Butirosin and neomycin biosynthesis: 1, 1
- Biosynthesis of vancomycin group antibiotics: 1, 1
- Tetracycline biosynthesis: 1, 4
- Aflatoxin biosynthesis: 1, 4
- Zeatin biosynthesis: 1, 1
- Biosynthesis of ansamycins: 1, 1

Biomass reaction BIOMASS_REACTION: glycine + L-tyrosine zwitterion + L-aspartate(1-) + L-lysinium(1+) + L-threonine zwitterion + L-isoleucine zwitterion + L-leucine zwitterion + L-valine zwitterion + L-argininium(1+) + L-asparagine zwitterion + glutamate(1-) + L-glutamine zwitterion + L-proline + L-histidine zwitterion + L-alanine zwitterion + L-serine + L-cysteine zwitterion + L-methionine zwitterion + L-phenylalanine + L-tryptophan zwitterion + AMP + GMP(3-) + CMP + UMP(2-) + dAMP + dGMP(2-) + dCMP(2-) + dTMP + glycogen + ATP => ADP + phosphate + biomass